One subsystem of iYL1228 strain model iKP_SF1197, a genome-scale metabolic model of Klebsiella pneumoniae strain iKP_SF1197: 18 reactions and 21 genes.

1. Acetolactate synthase, EC 2.2.1.6
   H+ + 2 Pyruvate => (S)-2-Acetolactate + CO2  (cytosol)
   Genes: (KPSF_03825 and KPSF_03824) or (KPSF_04090 and KPSF_04089) or (KPSF_00184 and KPSF_00185)

2. Ketol-acid reductoisomerase (2,3-dihydroxy-3-methylbutanoate), EC 1.1.1.383, 1.1.1.86
   (R)-2,3-Dihydroxy-3-methylbutanoate + NADP+ <=> (S)-2-Acetolactate + H+ + NADPH  (cytosol)
   Genes: KPSF_04095

3. Dihydroxy-acid dehydratase (2,3-dihydroxy-3-methylbutanoate), EC 4.2.1.9
   (R)-2,3-Dihydroxy-3-methylbutanoate => 3-Methyl-2-oxobutanoate + H2O  (cytosol)
   Genes: KPSF_04092

4. 2-isopropylmalate synthase, EC 2.3.3.13
   3-Methyl-2-oxobutanoate + Acetyl-CoA + H2O => 3-Carboxy-3-hydroxy-4-methylpentanoate + CoA + H+  (cytosol)
   Genes: KPSF_00182 or KPSF_03738

5. 2-isopropylmalate hydratase, EC 4.2.1.33
   2-Isopropylmaleate + H2O <=> 3-Carboxy-3-hydroxy-4-methylpentanoate  (cytosol)
   Genes: KPSF_00180 and KPSF_00179

6. Valine transaminase, EC 2.6.1.42, 2.6.1.6
   2-Oxoglutarate + L-Valine <=> 3-Methyl-2-oxobutanoate + L-Glutamate  (cytosol)
   Genes: KPSF_04091

7. Isoleucine transaminase, EC 2.6.1.42
   2-Oxoglutarate + L-Isoleucine <=> (S)-3-Methyl-2-oxopentanoate + L-Glutamate  (cytosol)
   Genes: KPSF_04091

8. Leucine transaminase (irreversible), EC 2.6.1.42, 2.6.1.6, 2.6.1.67
   4-Methyl-2-oxopentanoate + L-Glutamate => 2-Oxoglutarate + L-Leucine  (cytosol)
   Genes: KPSF_03081 or KPSF_03976 or KPSF_04091

9. 3-isopropylmalate dehydrogenase, EC 1.1.1.85
   3-Carboxy-2-hydroxy-4-methylpentanoate + NAD+ => 3-Carboxy-4-methyl-2-oxopentanoate + H+ + NADH  (cytosol)
   Genes: KPSF_00181

10. 2-Oxo-4-methyl-3-carboxypentanoate decarboxylation, EC 1.1.1.85
   3-Carboxy-4-methyl-2-oxopentanoate + H+ => 4-Methyl-2-oxopentanoate + CO2  (cytosol)
   Genes: KPSF_00181

11. 3-isopropylmalate dehydratase, EC 4.2.1.33
   3-Carboxy-2-hydroxy-4-methylpentanoate <=> 2-Isopropylmaleate + H2O  (cytosol)
   Genes: KPSF_00180 and KPSF_00179

12. L-threonine deaminase, EC 4.3.1.19
   L-Threonine => 2-Oxobutanoate + Ammonium  (cytosol)
   Genes: KPSF_01780 or KPSF_02852 or KPSF_04093 or KPSF_01745

13. 2-aceto-2-hydroxybutanoate synthase, EC 2.2.1.6
   2-Oxobutanoate + H+ + Pyruvate => (S)-2-Aceto-2-hydroxybutanoate + CO2  (cytosol)
   Genes: (KPSF_00184 and KPSF_00185) or (KPSF_03825 and KPSF_03824)

14. Ketol-acid reductoisomerase (2-Acetolactate), EC 1.1.1.86
   (S)-2-Aceto-2-hydroxybutanoate + H+ + NADPH <=> (R)-2,3-Dihydroxy-3-methylpentanoate + NADP+  (cytosol)
   Genes: KPSF_04095

15. Dihydroxy-acid dehydratase (2,3-dihydroxy-3-methylpentanoate), EC 4.2.1.9
   (R)-2,3-Dihydroxy-3-methylpentanoate => (S)-3-Methyl-2-oxopentanoate + H2O  (cytosol)
   Genes: KPSF_04092

16. Isoleucine biosynthesi step i
   2-Oxobutanoate + Hydroxy ethyl Thiamin diphosphate => (S)-2-Aceto-2-hydroxybutanoate + Thiamine diphosphate  (cytosol)
   Genes: (KPSF_04089 and KPSF_04090) or (KPSF_00184 and KPSF_00185) or (KPSF_03825 and KPSF_03824)

17. Acetolactate synthase, EC 2.2.1.6
   H+ + Pyruvate + Thiamine diphosphate => CO2 + Hydroxy ethyl Thiamin diphosphate  (cytosol)

18. Tartronate semialdehyde reductase, EC 1.1.1, 1.1.1.60
   2-Hydroxy-3-oxopropanoate + H+ + NADH <=> (R)-Glycerate + NAD+  (cytosol)
   Genes: KPSF_03537

Subsystem: Valine, Leucine, and Isoleucine Metabolism